Cholesterol biosynthesis 3 (Kandustch-Russell pathway) in Homo sapiens
Subsystem of blankName (saracardoso/Metabolic_Models), a genome-scale metabolic model of Homo sapiens. It holds 16 reactions and 9 genes.

1. MAR01535, EC 1.3.1.72
   H+ + lanosterol + NADPH → 24,25-dihydrolanosterol + NADP+  (cytosol)
   Genes: DHCR24

2. MAR01536, EC 1.14.13.70
   24,25-dihydrolanosterol + H+ + NADPH + O2 → 4,4-dimethyl-14alpha-hydroxymethyl-5alpha-cholesta-8-en-3beta-ol + H2O + NADP+  (cytosol)
   Genes: CYP51A1

3. MAR01538, EC 1.14.13.70
   4,4-dimethyl-14alpha-hydroxymethyl-5alpha-cholesta-8-en-3beta-ol + H+ + NADPH + O2 → 4,4-dimethyl-14alpha-formyl-5alpha-cholesta-8-en-3beta-ol + 2 H2O + NADP+  (cytosol)
   Genes: CYP51A1

4. MAR01539, EC 1.14.13.70
   4,4-dimethyl-14alpha-formyl-5alpha-cholesta-8-en-3beta-ol + NADPH + O2 → 4,4-dimethyl-5alpha-cholesta-8,14-dien-3-beta-ol + formate + H2O + NADP+  (cytosol)
   Genes: CYP51A1

5. MAR01540, EC 1.3.1.70
   4,4-dimethyl-5alpha-cholesta-8,14-dien-3-beta-ol + H+ + NADPH → 4,4-dimethyl-5alpha-cholesta-8-en-3-beta-ol + NADP+  (cytosol)
   Genes: LBR or TM7SF2
   Evidence: PMID 11111101

6. MAR01543, EC 1.14.13.72
   4,4-dimethyl-5alpha-cholesta-8-en-3-beta-ol + H+ + NADPH + O2 → 4alpha-hydroxymethyl-4beta-methyl-5alpha-cholesta-8-en-3beta-ol + H2O + NADP+  (cytosol)
   Genes: MSMO1 or FAXDC2

7. MAR01544, EC 1.14.13.72
   4alpha-hydroxymethyl-4beta-methyl-5alpha-cholesta-8-en-3beta-ol + H+ + NADPH + O2 → 4alpha-formyl-4beta-methyl-5alpha-cholesta-8-en-3beta-ol + 2 H2O + NADP+  (cytosol)
   Genes: MSMO1 or FAXDC2

8. MAR01545, EC 1.14.13.72
   4alpha-formyl-4beta-methyl-5alpha-cholesta-8-en-3beta-ol + H+ + NADPH + O2 → 4alpha-carboxy-4beta-methyl-5alpha-cholesta-8-en-3beta-ol + H2O + NADP+  (cytosol)
   Genes: MSMO1 or FAXDC2

9. MAR01546, EC 1.1.1.170
   4alpha-carboxy-4beta-methyl-5alpha-cholesta-8-en-3beta-ol + NADP+ → 4alpha-methyl-5alpha-cholesta-8-en-3-one + CO2 + H+ + NADPH  (cytosol)
   Genes: NSDHL

10. MAR01547, EC 1.1.1.270
   4alpha-methyl-5alpha-cholesta-8-en-3-one + H+ + NADPH → 4alpha-methyl-cholesta-8-enol + NADP+  (cytosol)
   Genes: HSD17B7

11. MAR01548, EC 1.14.13.72
   4alpha-methyl-cholesta-8-enol + H+ + NADPH + O2 → 4alpha-hydroxymethyl-5alpha-cholesta-8-en-3beta-ol + H2O + NADP+  (cytosol)
   Genes: MSMO1 or FAXDC2

12. MAR01549, EC 1.14.13.72
   4alpha-hydroxymethyl-5alpha-cholesta-8-en-3beta-ol + H+ + NADPH + O2 → 4alpha-formyl-5alpha-cholesta-8-en-3beta-ol + 2 H2O + NADP+  (cytosol)
   Genes: MSMO1 or FAXDC2

13. MAR01550, EC 1.14.13.72
   4alpha-formyl-5alpha-cholesta-8-en-3beta-ol + H+ + NADPH + O2 → 4alpha-carboxy-5alpha-cholesta-8-en-3beta-ol + H2O + NADP+  (cytosol)
   Genes: MSMO1 or FAXDC2

14. MAR01551, EC 1.1.1.170
   4alpha-carboxy-5alpha-cholesta-8-en-3beta-ol + NADP+ → 5alpha-cholesta-8-en-3-one + CO2 + H+ + NADPH  (cytosol)
   Genes: NSDHL

15. MAR01552, EC 1.1.1.270
   5alpha-cholesta-8-en-3-one + H+ + NADPH → cholestenol + NADP+  (cytosol)
   Genes: HSD17B7

16. MAR01553, EC 5.3.3.5
   cholestenol → lathosterol  (cytosol)
   Genes: EBP
   Evidence: PMID 11111101, 12133002, 4475632, 5810070